One subsystem of Shewanella_baltica_S30_bc25_testmultiplegenomes (TheMEMOLab/SalmonMicrobialGenomeAtlas_SMGA), a genome-scale metabolic model of Shewanella baltica: 14 reactions and 9 genes.
The model file names no subsystems; reactions are grouped by the subsystem or pathway that their identifiers have in BiGG, VMH, KEGG or MetaCyc, so a group may be only a fragment of its pathway.

- Acetyl-CoA + Butanoyl-CoA <-> CoA + 3-Oxohexanoyl-CoA in the cytosol. butanoyl CoA acetyl CoA C butanoyltransferase (EC 2.3.1.16, 2.3.1.9), encoded by (Shewanella_baltica_S30_bc25__testmultiplegenomes.RAST.CDS.1591 or Shewanella_baltica_S30_bc25__testmultiplegenomes.RAST.CDS.17) or Shewanella_baltica_S30_bc25__testmultiplegenomes.RAST.CDS.3023.
- NAD+ + (S)-3-Hydroxyhexanoyl-CoA <-> H+ + NADH + 3-Oxohexanoyl-CoA in the cytosol. S hydroxyhexanoyl CoA NAD plus oxidoreductase (EC 1.1.1.211, 1.1.1.35), encoded by Shewanella_baltica_S30_bc25__testmultiplegenomes.RAST.CDS.1592 or Shewanella_baltica_S30_bc25__testmultiplegenomes.RAST.CDS.18.
- H2O + Palmitoyl-CoA (n-C16:0CoA) -> H+ + CoA + Hexadecanoate (n-C16:0) in the cytosol. Palmitoyl CoA hydrolase (EC 3.1.2.2, 3.1.2.22), encoded by Shewanella_baltica_S30_bc25__testmultiplegenomes.RAST.CDS.1531.
- Acetyl-CoA + Octanoyl-CoA (n-C8:0CoA) <-> CoA + 3-Oxodecanoyl-CoA in the cytosol. Octanoyl CoA acetyl CoA C acyltransferase (EC 2.3.1.16), encoded by (Shewanella_baltica_S30_bc25__testmultiplegenomes.RAST.CDS.17 or Shewanella_baltica_S30_bc25__testmultiplegenomes.RAST.CDS.1591) or (Shewanella_baltica_S30_bc25__testmultiplegenomes.RAST.CDS.1591 or Shewanella_baltica_S30_bc25__testmultiplegenomes.RAST.CDS.17) or Shewanella_baltica_S30_bc25__testmultiplegenomes.RAST.CDS.3023.
- Acetyl-CoA + Tetradecanoyl-CoA (n-C14:0CoA) <-> CoA + 3-Oxohexadecanoyl-CoA in the cytosol. myristoyl CoA acetylCoA C myristoyltransferase (EC 2.3.1.155, 2.3.1.16), encoded by (Shewanella_baltica_S30_bc25__testmultiplegenomes.RAST.CDS.1591 or Shewanella_baltica_S30_bc25__testmultiplegenomes.RAST.CDS.17) or Shewanella_baltica_S30_bc25__testmultiplegenomes.RAST.CDS.3023.
- (S)-3-Hydroxydodecanoyl-CoA <-> H2O + Trans-Dodec-2-enoyl-CoA in the cytosol. S 3 Hydroxydodecanoyl CoA hydro lyase (EC 4.2.1.17, 4.2.1.74), encoded by (Shewanella_baltica_S30_bc25__testmultiplegenomes.RAST.CDS.18 or Shewanella_baltica_S30_bc25__testmultiplegenomes.RAST.CDS.3821 or Shewanella_baltica_S30_bc25__testmultiplegenomes.RAST.CDS.1592 or Shewanella_baltica_S30_bc25__testmultiplegenomes.RAST.CDS.563) or Shewanella_baltica_S30_bc25__testmultiplegenomes.RAST.CDS.3020.
- (S)-3-Hydroxyhexadecanoyl-CoA <-> H2O + Trans-Hexadec-2-enoyl-CoA in the cytosol. S 3 Hydroxyhexadecanoyl CoA hydro lyase (EC 4.2.1.17, 4.2.1.74), encoded by (Shewanella_baltica_S30_bc25__testmultiplegenomes.RAST.CDS.563 or Shewanella_baltica_S30_bc25__testmultiplegenomes.RAST.CDS.1592 or Shewanella_baltica_S30_bc25__testmultiplegenomes.RAST.CDS.18 or Shewanella_baltica_S30_bc25__testmultiplegenomes.RAST.CDS.3821) or Shewanella_baltica_S30_bc25__testmultiplegenomes.RAST.CDS.3020.
- (S)-3-Hydroxytetradecanoyl-CoA <-> H2O + Trans-Tetradec-2-enoyl-CoA in the cytosol. S 3 Hydroxytetradecanoyl CoA hydro lyase (EC 4.2.1.17, 4.2.1.74), encoded by (Shewanella_baltica_S30_bc25__testmultiplegenomes.RAST.CDS.3821 or Shewanella_baltica_S30_bc25__testmultiplegenomes.RAST.CDS.18 or Shewanella_baltica_S30_bc25__testmultiplegenomes.RAST.CDS.563 or Shewanella_baltica_S30_bc25__testmultiplegenomes.RAST.CDS.1592) or Shewanella_baltica_S30_bc25__testmultiplegenomes.RAST.CDS.3020.
- Acetyl-CoA + Decanoyl-CoA (n-C10:0CoA) <-> CoA + 3-Oxododecanoyl-CoA in the cytosol. Decanoyl CoA acetyl CoA C acyltransferase (EC 2.3.1.16), encoded by (Shewanella_baltica_S30_bc25__testmultiplegenomes.RAST.CDS.17 or Shewanella_baltica_S30_bc25__testmultiplegenomes.RAST.CDS.1591) or (Shewanella_baltica_S30_bc25__testmultiplegenomes.RAST.CDS.17 or Shewanella_baltica_S30_bc25__testmultiplegenomes.RAST.CDS.1591) or Shewanella_baltica_S30_bc25__testmultiplegenomes.RAST.CDS.3023.
- (S)-3-Hydroxydecanoyl-CoA <-> H2O + Trans-Dec-2-enoyl-CoA in the cytosol. S Hydroxydecanoyl CoA hydro lyase (EC 4.2.1.17, 4.2.1.74), encoded by (Shewanella_baltica_S30_bc25__testmultiplegenomes.RAST.CDS.1592 or Shewanella_baltica_S30_bc25__testmultiplegenomes.RAST.CDS.563 or Shewanella_baltica_S30_bc25__testmultiplegenomes.RAST.CDS.3821 or Shewanella_baltica_S30_bc25__testmultiplegenomes.RAST.CDS.18) or Shewanella_baltica_S30_bc25__testmultiplegenomes.RAST.CDS.3020.
- (S)-3-Hydroxyoctanoyl-CoA <-> H2O + Trans-Oct-2-enoyl-CoA in the cytosol. S Hydroxyoctanoyl CoA hydro lyase (EC 4.2.1.17, 4.2.1.74), encoded by (Shewanella_baltica_S30_bc25__testmultiplegenomes.RAST.CDS.18 or Shewanella_baltica_S30_bc25__testmultiplegenomes.RAST.CDS.3821 or Shewanella_baltica_S30_bc25__testmultiplegenomes.RAST.CDS.563 or Shewanella_baltica_S30_bc25__testmultiplegenomes.RAST.CDS.1592) or Shewanella_baltica_S30_bc25__testmultiplegenomes.RAST.CDS.3020.
- Acetyl-CoA + Hexanoyl-CoA (n-C6:0CoA) <-> CoA + 3-Oxooctanoyl-CoA in the cytosol. Hexanoyl CoA acetyl CoA C acyltransferase (EC 2.3.1.16), encoded by (Shewanella_baltica_S30_bc25__testmultiplegenomes.RAST.CDS.17 or Shewanella_baltica_S30_bc25__testmultiplegenomes.RAST.CDS.1591) or Shewanella_baltica_S30_bc25__testmultiplegenomes.RAST.CDS.3023.
- (S)-3-Hydroxyhexanoyl-CoA <-> H2O + Trans-Hex-2-enoyl-CoA in the cytosol. S Hydroxyhexanoyl CoA hydro lyase (EC 4.2.1.-, 4.2.1.17, 4.2.1.74), encoded by Shewanella_baltica_S30_bc25__testmultiplegenomes.RAST.CDS.3020 or (Shewanella_baltica_S30_bc25__testmultiplegenomes.RAST.CDS.1592 or Shewanella_baltica_S30_bc25__testmultiplegenomes.RAST.CDS.563 or Shewanella_baltica_S30_bc25__testmultiplegenomes.RAST.CDS.3821 or Shewanella_baltica_S30_bc25__testmultiplegenomes.RAST.CDS.18).
- Acetyl-CoA + Dodecanoyl-CoA (n-C12:0CoA) <-> CoA + 3-Oxotetradecanoyl-CoA in the cytosol. Lauroyl CoA acetyl CoA C acyltransferase (EC 2.3.1.16), encoded by (Shewanella_baltica_S30_bc25__testmultiplegenomes.RAST.CDS.17 or Shewanella_baltica_S30_bc25__testmultiplegenomes.RAST.CDS.1591) or (Shewanella_baltica_S30_bc25__testmultiplegenomes.RAST.CDS.17 or Shewanella_baltica_S30_bc25__testmultiplegenomes.RAST.CDS.1591) or Shewanella_baltica_S30_bc25__testmultiplegenomes.RAST.CDS.3023.

Genes: Shewanella_baltica_S30_bc25__testmultiplegenomes.RAST.CDS.1591, Shewanella_baltica_S30_bc25__testmultiplegenomes.RAST.CDS.17, Shewanella_baltica_S30_bc25__testmultiplegenomes.RAST.CDS.3023, Shewanella_baltica_S30_bc25__testmultiplegenomes.RAST.CDS.1531, Shewanella_baltica_S30_bc25__testmultiplegenomes.RAST.CDS.18, Shewanella_baltica_S30_bc25__testmultiplegenomes.RAST.CDS.3821, Shewanella_baltica_S30_bc25__testmultiplegenomes.RAST.CDS.1592, Shewanella_baltica_S30_bc25__testmultiplegenomes.RAST.CDS.563, Shewanella_baltica_S30_bc25__testmultiplegenomes.RAST.CDS.3020

Subsystem: Fatty acid elongation